Lactobacillus vaccinostercus DSM 20634 (Tjmoutinho/Lactobacillus): Phenylalanine, tyrosine and tryptophan biosynthesis
Organism: Paucilactobacillus vaccinostercus DSM 20634
12 reactions and 10 genes.
The model file names no subsystems; reactions are grouped by the subsystem or pathway that their identifiers have in BiGG, VMH, KEGG or MetaCyc, so a group may be only a fragment of its pathway.

1. prephenate hydro-lyase (decarboxylating; phenylpyruvate-forming) (rxn01000_c), EC 4.2.1.51, 4.2.1.91
   H+ + Prephenate => H2O + CO2 + Phenylpyruvate  (cytosol)
   Genes: 1423813_._3_._peg_._89

2. 5-O-(1-Carboxyvinyl)-3-phosphoshikimate phosphate-lyase (chorismate-forming) (rxn01255_c), EC 4.2.3.5
   5-O--1-Carboxyvinyl-3-phosphoshikimate => Phosphate + Chorismate  (cytosol)
   Genes: 1423813_._3_._peg_._1787

3. Chorismate pyruvate-lyase (amino-accepting) (rxn00727_c), EC 4.1.3.27
   L-Glutamine + Chorismate => Pyruvate + L-Glutamate + H+ + Anthranilate  (cytosol)
   Genes: 1423813_._3_._peg_._1118

4. N-(5-Phospho-D-ribosyl)anthranilate:pyrophosphate phosphoribosyl-transferase (rxn00791_c), EC 2.4.2.18
   Anthranilate + PRPP => PPi + H+ + N-5-phosphoribosyl-anthranilate  (cytosol)
   Genes: 1423813_._3_._peg_._1116

5. N-(5-Phospho-beta-D-ribosyl)anthranilate ketol-isomerase (rxn02508_c), EC 5.3.1.24
   N-5-phosphoribosyl-anthranilate <=> 1-(2-carboxyphenylamino)-1-deoxyribulose 5-phosphate  (cytosol)
   Genes: 1423813_._3_._peg_._1114

6. 1-(2-Carboxyphenylamino)-1-deoxy-D-ribulose-5-phosphate carboxy-lyase(cyclizing) (rxn02507_c), EC 4.1.1.48
   H+ + 1-(2-carboxyphenylamino)-1-deoxyribulose 5-phosphate => H2O + CO2 + Indoleglycerol phosphate  (cytosol)
   Genes: 1423813_._3_._peg_._1115

7. (1S,2R)-1-C-(indol-3-yl)glycerol 3-phosphate D-glyceraldehyde-3-phosphate-lyase (rxn01682_c), EC 4.1.2.8, 4.2.1.20
   Indoleglycerol phosphate <=> Glyceraldehyde3-phosphate + indol  (cytosol)
   Genes: 1423813_._3_._peg_._1112 and 1423813_._3_._peg_._1113

8. L-serine hydro-lyase (adding indole; L-tryptophan-forming) (rxn00474_c), EC 4.2.1.122, 4.2.1.20
   L-Serine + indol => H2O + L-Tryptophan  (cytosol)
   Genes: 1423813_._3_._peg_._1112 and 1423813_._3_._peg_._1113

9. chorismate pyruvate-lyase (amino-accepting; anthranilate-forming) (rxn00726_c), EC 4.1.3.27
   NH3 + Chorismate => H2O + Pyruvate + H+ + Anthranilate  (cytosol)
   Genes: 1423813_._3_._peg_._1118

10. L-arogenate hydro-lyase (decarboxylating; L-phenylalanine-forming) (rxn00490_c), EC 4.2.1.51, 4.2.1.91
   H+ + Pretyrosine => H2O + CO2 + L-Phenylalanine  (cytosol)
   Genes: 1423813_._3_._peg_._89

11. Phosphoenolpyruvate:D-erythrose-4-phosphate C-(1-carboxyvinyl)transferase (phosphate hydrolysing, 2-carboxy-2-oxoethyl-forming) (rxn01332_c), EC 2.5.1.54, 4.1.2.15
   H2O + Phosphoenolpyruvate + D-Erythrose4-phosphate => Phosphate + DAHP  (cytosol)
   Genes: 1423813_._3_._peg_._1789

12. 2-Dehydro-3-deoxy-D-arabino-heptonate 7-phosphate phosphate-lyase (cyclyzing) (rxn02212_c), EC 4.2.3.4
   DAHP => Phosphate + 5-Dehydroquinate  (cytosol)
   Genes: 1423813_._3_._peg_._1788

Genes: 1423813_._3_._peg_._1112, 1423813_._3_._peg_._1113, 1423813_._3_._peg_._1788, 1423813_._3_._peg_._1118, 1423813_._3_._peg_._89, 1423813_._3_._peg_._1787, 1423813_._3_._peg_._1114, 1423813_._3_._peg_._1116, 1423813_._3_._peg_._1789, 1423813_._3_._peg_._1115